Energy Metabolism in an organism or community that the file does not name
Subsystem of 1391_or_mb1_mdr_rdr_dp_mb2_lib_bz_fix (JorgeAEP/JorgeEspejel_MasterThesis), a genome-scale metabolic model of an organism or community that the file does not name. It holds 4 reactions and 6 genes.
The model file names no subsystems; reactions are grouped by the subsystem or pathway that their identifiers have in BiGG, VMH, KEGG or MetaCyc, so a group may be only a fragment of its pathway.

1. Cytochrome-c oxidase (2 protons translocated) periplasm, EC 1.9.3.1
   2 Ferrocytochrome C [cytosol] + 4 H+ [cytosol] + 0.5 O2 [cytosol] -> 2 Ferricytochrome c [cytosol] + H2O [cytosol] + 2 H+ [periplasm]
   MetaNetX MNXR138189

2. Menaquinone cytochrome oxidoreductase (periplasmic) 3 proton translocated / 2e-
   2 Ferricytochrome c [cytosol] + H+ [cytosol] + Menaquinol 8 [cytosol] -> 2 Ferrocytochrome C [cytosol] + 3 H+ [periplasm] + Menaquinone 8 [cytosol]
   Genes: OHNHND_01687 and OHNHND_01688
   MetaNetX MNXR138201

3. Menaquinone:FAD oxidoreductase
   FADH2 + Menaquinone 8 -> FAD + Menaquinol 8  (cytosol)
   Genes: OHNHND_01520 or OHNHND_04067 or (OHNHND_01519 and OHNHND_04067)
   MetaNetX MNXR99213

4. Formate Dehydrogenase (menaquinone-8) (periplasm) 2 protons, EC 1.2.2.1
   Formate [periplasm] + 3 H+ [cytosol] + Menaquinone 8 [cytosol] -> CO2 [periplasm] + 2 H+ [periplasm] + Menaquinol 8 [cytosol]
   Genes: OHNHND_04437
   MetaNetX MNXR99482

Genes: OHNHND_01687, OHNHND_01688, OHNHND_01520, OHNHND_04067, OHNHND_01519, OHNHND_04437